AGORA2 Escherichia coli O157 H str 493 89: Glycerophospholipid metabolism (part 2 of 2)
Organism: Escherichia coli O157 H str 493 89
190 reactions and 30 genes.

reaction | equation | compartment | EC | gene rule | PMID
anteisoheptadecanoyl-CDPdiacylglycerolsn-glycerol-3-phosphate 3-phosphatidyltransferase | CDP-1,2-dianteisoheptadecanoylglycerol (14-methyl-hexadecanoyl, anteiso-C17) + Glycerol 3-phosphate => CMP + H+ + Phosphatidylglycerophosphate (14-methyl-hexadecanoyl, anteiso-C17) | cytosol | 2.7.8.5 | KEQ_RS0112560 or KEQ_RS0121800 | -
anteisoheptadecanoyl-Phosphatidylglycerophosphate phosphohydrolase | H2O + Phosphatidylglycerophosphate (14-methyl-hexadecanoyl, anteiso-C17) => Phosphatidylglycerol (14-methyl-hexadecanoyl, anteiso-C17) + phosphate | cytosol | 3.1.3.27 | KEQ_RS0111930 or KEQ_RS0127195 | -
anteisoheptadecanoyl-CDPdiacylglycerol-serine O-phosphatidyltransferase | CDP-1,2-dianteisoheptadecanoylglycerol (14-methyl-hexadecanoyl, anteiso-C17) + L-serine => CMP + H+ + Phosphatidylserine (14-methyl-hexadecanoyl, anteiso-C17) | cytosol | 2.7.8.8 | KEQ_RS0103855 | -
anteisoheptadecanoyl-phosphatidylserine decarboxylase | H+ + Phosphatidylserine (14-methyl-hexadecanoyl, anteiso-C17) => CO2 + Phosphatidylethanolamine (14-methyl-hexadecanoyl, anteiso-C17) | cytosol | 4.1.1.65 | KEQ_RS0102345 | -
isotetradecanoyl-glycerol-3-phosphate O-acyltransferase | Glycerol 3-phosphate + H+ + fa1coa,Iso-C14:0 CoA Isotetradecanoyl-CoA => 1-isotetradecanoyl-sn-glycerol 3-phosphate (12-methyl-tridecanoyl, iso-C14) + CoA | cytosol | 2.3.1.15 | KEQ_RS0125865 or (KEQ_RS0102900 and KEQ_RS0121205) | -
isotetradecanoyl-1-acylglycerol-3-phosphate O-acyltransferase | 1-isotetradecanoyl-sn-glycerol 3-phosphate (12-methyl-tridecanoyl, iso-C14) + fa1coa,Iso-C14:0 CoA Isotetradecanoyl-CoA => CoA + H+ + 1,2-diisotetradecanoyl-sn-glycerol 3-phosphate (12-methyl-tridecanoyl, iso-C14) | cytosol | 2.3.1.51 | KEQ_RS0102710 | -
isotetradecanoyl-phosphatidate cytidylyltransferase | CTP + H+ + 1,2-diisotetradecanoyl-sn-glycerol 3-phosphate (12-methyl-tridecanoyl, iso-C14) => CDP-1,2-diisotetradecanoylglycerol (12-methyl-tridecanoyl, iso-C14) + Diphosphate | cytosol | 2.7.7.41 | KEQ_RS0121795 or KEQ_RS0104705 | -
isotetradecanoyl-CDPdiacylglycerolsn-glycerol-3-phosphate 3-phosphatidyltransferase | CDP-1,2-diisotetradecanoylglycerol (12-methyl-tridecanoyl, iso-C14) + Glycerol 3-phosphate => CMP + H+ + Phosphatidylglycerophosphate (12-methyltridecanoyl, iso-C14) | cytosol | 2.7.8.5 | KEQ_RS0121800 or KEQ_RS0112560 | -
isotetradecanoyl-Phosphatidylglycerophosphate phosphohydrolase | H2O + Phosphatidylglycerophosphate (12-methyltridecanoyl, iso-C14) => Phosphatidylglycerol (12-methyltridecanoyl, iso-C14) + phosphate | cytosol | 3.1.3.27 | KEQ_RS0111930 or KEQ_RS0127195 | -
isotetradecanoyl-CDPdiacylglycerol-serine O-phosphatidyltransferase | CDP-1,2-diisotetradecanoylglycerol (12-methyl-tridecanoyl, iso-C14) + L-serine => CMP + H+ + Phosphatidylserine (12-methyl-tridecanoyl, iso-C14) | cytosol | 2.7.8.8 | KEQ_RS0103855 | -
isotetradecanoyl-phosphatidylserine decarboxylase | H+ + Phosphatidylserine (12-methyl-tridecanoyl, iso-C14) => CO2 + Phosphatidylethanolamine (12-methyl-tridecanoyl, iso-C14) | cytosol | 4.1.1.65 | KEQ_RS0102345 | -
isopentadecanoyl-glycerol-3-phosphate O-acyltransferase | Glycerol 3-phosphate + H+ + fa3coa,Iso-C15:0 CoA Isopentadecanoyl-CoA => 1-isopentadecanoyl-sn-glycerol 3-phosphate (13-methyl-tetradecanoyl, iso-C15) + CoA | cytosol | 2.3.1.15 | KEQ_RS0125865 or (KEQ_RS0102900 and KEQ_RS0121205) | -
isopentadecanoyl-1-acylglycerol-3-phosphate O-acyltransferase | 1-isopentadecanoyl-sn-glycerol 3-phosphate (13-methyl-tetradecanoyl, iso-C15) + fa3coa,Iso-C15:0 CoA Isopentadecanoyl-CoA => CoA + H+ + 1,2-diisopentadecanoyl-sn-glycerol 3-phosphate (13-methyl-tetradecanoyl, iso-C15) | cytosol | 2.3.1.51 | KEQ_RS0102710 | -
isopentadecanoyl-phosphatidate cytidylyltransferase | CTP + H+ + 1,2-diisopentadecanoyl-sn-glycerol 3-phosphate (13-methyl-tetradecanoyl, iso-C15) => CDP-1,2-diisopentadecanoylglycerol (13-methyl-tetradecanoyl, iso-C15) + Diphosphate | cytosol | 2.7.7.41 | KEQ_RS0121795 or KEQ_RS0104705 | -
isopentadecanoyl-CDPdiacylglycerolsn-glycerol-3-phosphate 3-phosphatidyltransferase | CDP-1,2-diisopentadecanoylglycerol (13-methyl-tetradecanoyl, iso-C15) + Glycerol 3-phosphate => CMP + H+ + Phosphatidylglycerophosphate (13-methyltetradecanoyl, iso-C15) | cytosol | 2.7.8.5 | KEQ_RS0112560 or KEQ_RS0121800 | -
isopentadecanoyl-Phosphatidylglycerophosphate phosphohydrolase | H2O + Phosphatidylglycerophosphate (13-methyltetradecanoyl, iso-C15) => Phosphatidylglycerol (13-methyltetradecanoyl, iso-C15) + phosphate | cytosol | 3.1.3.27 | KEQ_RS0111930 or KEQ_RS0127195 | -
isopentadecanoyl-CDPdiacylglycerol-serine O-phosphatidyltransferase | CDP-1,2-diisopentadecanoylglycerol (13-methyl-tetradecanoyl, iso-C15) + L-serine => CMP + H+ + Phosphatidylserine (13-methyl-tetradecanoyl, iso-C15) | cytosol | 2.7.8.8 | KEQ_RS0103855 | -
isopentadecanoyl-phosphatidylserine decarboxylase | H+ + Phosphatidylserine (13-methyl-tetradecanoyl, iso-C15) => CO2 + Phosphatidylethanolamine (13-methyl-tetradecanoyl, iso-C15) | cytosol | 4.1.1.65 | KEQ_RS0102345 | -
isohexadecanoyl-glycerol-3-phosphate O-acyltransferase | Glycerol 3-phosphate + H+ + fa6coa,Iso-C16:0 CoA Isohexadecanoyl-CoA => 1-isohexadecanoyl-sn-glycerol 3-phosphate (14-methyl-pentadecanoyl, iso-C16) + CoA | cytosol | 2.3.1.15 | KEQ_RS0125865 or (KEQ_RS0102900 and KEQ_RS0121205) | -
isohexadecanoyl-1-acylglycerol-3-phosphate O-acyltransferase | 1-isohexadecanoyl-sn-glycerol 3-phosphate (14-methyl-pentadecanoyl, iso-C16) + fa6coa,Iso-C16:0 CoA Isohexadecanoyl-CoA => CoA + H+ + 1,2-diisohexadecanoyl-sn-glycerol 3-phosphate (14-methyl-pentadecanoyl, iso-C16) | cytosol | 2.3.1.51 | KEQ_RS0102710 | -
isohexadecanoyl-phosphatidate cytidylyltransferase | CTP + H+ + 1,2-diisohexadecanoyl-sn-glycerol 3-phosphate (14-methyl-pentadecanoyl, iso-C16) => CDP-1,2-diisohexadecanoylglycerol (14-methyl-pentadecanoyl, iso-C16) + Diphosphate | cytosol | 2.7.7.41 | KEQ_RS0121795 or KEQ_RS0104705 | -
isohexadecanoyl-CDPdiacylglycerolsn-glycerol-3-phosphate 3-phosphatidyltransferase | CDP-1,2-diisohexadecanoylglycerol (14-methyl-pentadecanoyl, iso-C16) + Glycerol 3-phosphate => CMP + H+ + Phosphatidylglycerophosphate (14-methylpentadecanoyl, iso-C16) | cytosol | 2.7.8.5 | KEQ_RS0121800 or KEQ_RS0112560 | -
isohexadecanoyl-Phosphatidylglycerophosphate phosphohydrolase | H2O + Phosphatidylglycerophosphate (14-methylpentadecanoyl, iso-C16) => Phosphatidylglycerol (14-methylpentadecanoyl, iso-C16) + phosphate | cytosol | 3.1.3.27 | KEQ_RS0111930 or KEQ_RS0127195 | -
isohexadecanoyl-CDPdiacylglycerol-serine O-phosphatidyltransferase | CDP-1,2-diisohexadecanoylglycerol (14-methyl-pentadecanoyl, iso-C16) + L-serine => CMP + H+ + Phosphatidylserine (14-methyl-pentadecanoyl, iso-C16) | cytosol | 2.7.8.8 | KEQ_RS0103855 | -
isohexadecanoyl-phosphatidylserine decarboxylase | H+ + Phosphatidylserine (14-methyl-pentadecanoyl, iso-C16) => CO2 + Phosphatidylethanolamine (14-methyl-pentadecanoyl, iso-C16) | cytosol | 4.1.1.65 | KEQ_RS0102345 | -
isoheptadecanoyl-glycerol-3-phosphate O-acyltransferase | Glycerol 3-phosphate + fa11coa, Iso-C17:0 CoA Isoheptadecanoyl-CoA => 1-isoheptadecanoyl-sn-glycerol 3-phosphate (15-methyl-hexadecanoyl, iso-C17) + CoA | cytosol | 2.3.1.15 | KEQ_RS0125865 or (KEQ_RS0102900 and KEQ_RS0121205) | -
isoheptadecanoyl-1-acylglycerol-3-phosphate O-acyltransferase | 1-isoheptadecanoyl-sn-glycerol 3-phosphate (15-methyl-hexadecanoyl, iso-C17) + fa11coa, Iso-C17:0 CoA Isoheptadecanoyl-CoA => CoA + 1,2-diisoheptadecanoyl-sn-glycerol 3-phosphate (15-methyl-hexadecanoyl, iso-C17) | cytosol | 2.3.1.51 | KEQ_RS0102710 | -
isoheptadecanoyl-phosphatidate cytidylyltransferase | CTP + H+ + 1,2-diisoheptadecanoyl-sn-glycerol 3-phosphate (15-methyl-hexadecanoyl, iso-C17) => CDP-1,2-diisoheptadecanoylglycerol (15-methyl-hexadecanoyl, iso-C17) + Diphosphate | cytosol | 2.7.7.41 | KEQ_RS0104705 or KEQ_RS0121795 | -
isoheptadecanoyl-CDPdiacylglycerolsn-glycerol-3-phosphate 3-phosphatidyltransferase | CDP-1,2-diisoheptadecanoylglycerol (15-methyl-hexadecanoyl, iso-C17) + Glycerol 3-phosphate => CMP + H+ + Phosphatidylglycerophosphate (15-methyl-hexadecanoyl, iso-C17) | cytosol | 2.7.8.5 | KEQ_RS0121800 or KEQ_RS0112560 | -
isoheptadecanoyl-Phosphatidylglycerophosphate phosphohydrolase | H2O + Phosphatidylglycerophosphate (15-methyl-hexadecanoyl, iso-C17) => Phosphatidylglycerol (15-methyl-hexadecanoyl, iso-C17) + phosphate | cytosol | 3.1.3.27 | KEQ_RS0111930 or KEQ_RS0127195 | -
isoheptadecanoyl-CDPdiacylglycerol-serine O-phosphatidyltransferase | CDP-1,2-diisoheptadecanoylglycerol (15-methyl-hexadecanoyl, iso-C17) + L-serine => CMP + H+ + Phosphatidylserine (15-methyl-hexadecanoyl, iso-C17) | cytosol | 2.7.8.8 | KEQ_RS0103855 | -
isoheptadecanoyl-phosphatidylserine decarboxylase | H+ + Phosphatidylserine (15-methyl-hexadecanoyl, iso-C17) => CO2 + Phosphatidylethanolamine (15-methyl-hexadecanoyl, iso-C17) | cytosol | 4.1.1.65 | KEQ_RS0102345 | -
Glycerol-3-Phosphate Dehydrogenase (NAD) | Glycerol 3-phosphate + NAD+ <=> Dihydroxyacetone phosphate + H+ + NADH | cytosol | 1.1.1.94 | KEQ_RS0120145 | -
Alkaline Phosphatase | Dihydroxyacetone phosphate + H2O => glycerone + phosphate | cytosol | 3.1.3.1 | KEQ_RS0111740 | -
glycerol-3-phosphate dehydrogenase (NADP) | Glycerol 3-phosphate + NADP+ => Dihydroxyacetone phosphate + H+ + NADPH | cytosol | 1.1.1.94 | KEQ_RS0120145 | -
glycerol-3-phosphate dehydrogenase (ubiquinone-8) | Glycerol 3-phosphate + Ubiquinone-8 => Dihydroxyacetone phosphate + Ubiquinol-8 | cytosol | 1.1.99.5 | KEQ_RS0106815 or (KEQ_RS0117745 and KEQ_RS0117740) | -
glycerol-3-phosphate dehydrogenase (menaquinone-8) | Glycerol 3-phosphate + Menaquinone 8 => Dihydroxyacetone phosphate + Menaquinol 8 | cytosol | 1.1.99.5 | KEQ_RS0106815 or (KEQ_RS0117745 and KEQ_RS0117740) | -
glycerol-3-phosphate dehydrogenase (demethylmenaquinone-8) | 2-Demethylmenaquinone 8 + Glycerol 3-phosphate => 2-Demethylmenaquinol 8 + Dihydroxyacetone phosphate | cytosol | 1.1.99.5 | KEQ_RS0106815 or (KEQ_RS0117740 and KEQ_RS0117745) | -
glycerol 3 phosphate dehydrogenase FAD irreversible | FAD + Glycerol 3-phosphate => Dihydroxyacetone phosphate + FADH2 | cytosol | - | KEQ_RS0117740 or KEQ_RS0106815 or KEQ_RS0117745 | -
Phosphatidylserine syntase (n-C14:0) | CDP-1,2-ditetradecanoylglycerol + L-serine => CMP + H+ + phosphatidylserine (ditetradecanoyl, n-C14:0) | cytosol | 2.7.8.8 | KEQ_RS0103855 | -
Phosphatidylserine decarboxylase (n-C14:0) | H+ + phosphatidylserine (ditetradecanoyl, n-C14:0) => CO2 + phosphatidylethanolamine (ditetradecanoyl, n-C14:0) | cytosol | 4.1.1.65 | KEQ_RS0102345 | -
6-carboxyhexanoate-CoA ligase | ATP + CoA + Pimelate => AMP + Pimeloyl-CoA + Diphosphate | cytosol | 6.2.1.14 | - | -
diacylglycerol kinase (n-C12:0) | 1,2-Diacyl-sn-glycerol (didodecanoyl, n-C12:0) + ATP => ADP + H+ + 1,2-didodecanoyl-sn-glycerol 3-phosphate | cytosol | 2.7.1.107 | KEQ_RS0125870 | -
diacylglycerol kinase (n-C14:0) | 1,2-Diacyl-sn-glycerol (ditetradecanoyl, n-C14:0) + ATP => ADP + H+ + 1,2-ditetradecanoyl-sn-glycerol 3-phosphate | cytosol | 2.7.1.107 | KEQ_RS0125870 | -
diacylglycerol kinase (n-C14:1) | 1,2-Diacyl-sn-glycerol (ditetradec-7-enoyl, n-C14:1) + ATP => ADP + H+ + 1,2-ditetradec-7-enoyl-sn-glycerol 3-phosphate | cytosol | 2.7.1.107 | KEQ_RS0125870 | -
diacylglycerol kinase (n-C16:0) | 1,2-Diacyl-sn-glycerol (dihexadecanoyl, n-C16:0) + ATP => ADP + H+ + 1,2-dihexadecanoyl-sn-glycerol 3-phosphate | cytosol | 2.7.1.107 | KEQ_RS0125870 | -
diacylglycerol kinase (n-C16:1) | 1,2-Diacyl-sn-glycerol (dihexadec-9-enoyl, n-C16:1) + ATP => ADP + H+ + 1,2-dihexadec-9-enoyl-sn-glycerol 3-phosphate | cytosol | 2.7.1.107 | KEQ_RS0125870 | -
diacylglycerol kinase (n-C18:0) | 1,2-Diacyl-sn-glycerol (dioctadecanoyl, n-C18:0) + ATP => ADP + H+ + 1,2-dioctadecanoyl-sn-glycerol 3-phosphate | cytosol | 2.7.1.107 | KEQ_RS0125870 | -
diacylglycerol kinase (n-C18:1) | 1,2-Diacyl-sn-glycerol (dioctadec-11-enoyl, n-C18:1) + ATP => ADP + H+ + 1,2-dioctadec-11-enoyl-sn-glycerol 3-phosphate | cytosol | 2.7.1.107 | KEQ_RS0125870 | -
Glycerophosphodiester Phosphodiesterase (Glycerophosphocholine) | sn-Glycero-3-phosphocholine + H2O => Choline + Glycerol 3-phosphate + H+ | cytosol | 3.1.4.2, 3.1.4.46 | KEQ_RS0106695 or KEQ_RS0117755 | -
anteisoheptadecanoyl-Diacylglycerol kinase | 1,2-Dianteisoheptadecanoyl-sn-glycerol + ATP => ADP + H+ + 1,2-dianteisoheptadecanoyl-sn-glycerol 3-phosphate (14-methyl-hexadecanoyl, anteiso-C17) | cytosol | 2.7.1.107 | KEQ_RS0125870 | -
anteisopentadecanoyl-Diacylglycerol kinase | 1,2-Dianteisopentadecanoyl-sn-glycerol + ATP => ADP + H+ + 1,2-dianteisopentadecanoyl-sn-glycerol 3-phosphate (12-methyl-tetradecanoyl, anteiso-C15) | cytosol | 2.7.1.107 | KEQ_RS0125870 | -
isoheptadecanoyl-Diacylglycerol kinase | 1,2-Diisoheptadecanoyl-sn-glycerol + ATP => ADP + H+ + 1,2-diisoheptadecanoyl-sn-glycerol 3-phosphate (15-methyl-hexadecanoyl, iso-C17) | cytosol | 2.7.1.107 | KEQ_RS0125870 | -
isohexadecanoyl-Diacylglycerol kinase | 1,2-Diisohexadecanoyl-sn-glycerol + ATP => ADP + H+ + 1,2-diisohexadecanoyl-sn-glycerol 3-phosphate (14-methyl-pentadecanoyl, iso-C16) | cytosol | 2.7.1.107 | KEQ_RS0125870 | -
isopentadecanoyl-Diacylglycerol kinase | 1,2-Diisopentadecanoyl-sn-glycerol + ATP => ADP + H+ + 1,2-diisopentadecanoyl-sn-glycerol 3-phosphate (13-methyl-tetradecanoyl, iso-C15) | cytosol | 2.7.1.107 | KEQ_RS0125870 | -
isotetradecanoyl-Diacylglycerol kinase | 1,2-Diisotetradecanoyl-sn-glycerol + ATP => ADP + H+ + 1,2-diisotetradecanoyl-sn-glycerol 3-phosphate (12-methyl-tridecanoyl, iso-C14) | cytosol | 2.7.1.107 | KEQ_RS0125870 | -
Lysophospholipase L1 (2-acylglycerophosphoethanolamine, n-C12:0) | 1-Acyl-sn-glycero-3-phosphoethanolamine (n-C12:0) + H2O => laurate + sn-Glycero-3-phosphoethanolamine + H+ | cytosol | 3.1.1.5 | KEQ_RS0100550 | -
Glycerophosphodiester phosphodiesterase (Glycerophosphoethanolamine) | sn-Glycero-3-phosphoethanolamine + H2O => Ethanolamine + Glycerol 3-phosphate + H+ | cytosol | 3.1.4.46 | KEQ_RS0106695 or KEQ_RS0117755 | -
Lysophospholipase L1 (2-acylglycerophosphoethanolamine, n-C14:0) | 1-Acyl-sn-glycero-3-phosphoethanolamine (n-C14:0) + H2O => sn-Glycero-3-phosphoethanolamine + H+ + tetradecanoate (n-C14:0) | cytosol | 3.1.1.5 | KEQ_RS0100550 | -
Lysophospholipase L1 (2-acylglycerophosphoethanolamine, n-C14:1) | 1-Acyl-sn-glycero-3-phosphoethanolamine (n-C14:1) + H2O => sn-Glycero-3-phosphoethanolamine + H+ + tetradecenoate (n-C14:1) | cytosol | 3.1.1.5 | KEQ_RS0100550 | -
Lysophospholipase L1 (2-acylglycerophosphoethanolamine, n-C16:0) | 1-Acyl-sn-glycero-3-phosphoethanolamine (n-C16:0) + H2O => sn-Glycero-3-phosphoethanolamine + H+ + Hexadecanoate (n-C16:0) | cytosol | 3.1.1.5 | KEQ_RS0100550 | -
Lysophospholipase L1 (2-acylglycerophosphoethanolamine, n-C16:1) | 1-Acyl-sn-glycero-3-phosphoethanolamine (n-C16:1) + H2O => sn-Glycero-3-phosphoethanolamine + H+ + Hexadecenoate (n-C16:1) | cytosol | 3.1.1.5 | KEQ_RS0100550 | -
Lysophospholipase L1 (2-acylglycerophosphoethanolamine, n-C18:0) | 1-Acyl-sn-glycero-3-phosphoethanolamine (n-C18:0) + H2O => sn-Glycero-3-phosphoethanolamine + H+ + octadecanoate (n-C18:0) | cytosol | 3.1.1.5 | KEQ_RS0100550 | -
Lysophospholipase L1 (2-acylglycerophosphoethanolamine, n-C18:1) | 1-Acyl-sn-glycero-3-phosphoethanolamine (n-C18:1) + H2O => sn-Glycero-3-phosphoethanolamine + H+ + octadecenoate (n-C18:1) | cytosol | 3.1.1.5 | KEQ_RS0100550 | -
Lysophospholipase L1 (2-acylglycerophosphoglycerol, n-C12:0) | 1-Acyl-sn-glycero-3-phosphoglycerol (n-C12:0) + H2O => laurate + Glycerophosphoglycerol + H+ | cytosol | 3.1.1.5 | KEQ_RS0100550 | -
Glycerophosphodiester phosphodiesterase (Glycerophosphoglycerol) | Glycerophosphoglycerol + H2O => Glycerol 3-phosphate + Glycerol + H+ | cytosol | 3.1.4.46 | KEQ_RS0106695 or KEQ_RS0117755 | -
Lysophospholipase L1 (2-acylglycerophosphoglycerol, n-C14:0) | 1-Acyl-sn-glycero-3-phosphoglycerol (n-C14:0) + H2O => Glycerophosphoglycerol + H+ + tetradecanoate (n-C14:0) | cytosol | 3.1.1.5 | KEQ_RS0100550 | -
Lysophospholipase L1 (2-acylglycerophosphoglycerol, n-C14:1) | 1-Acyl-sn-glycero-3-phosphoglycerol (n-C14:1) + H2O => Glycerophosphoglycerol + H+ + tetradecenoate (n-C14:1) | cytosol | 3.1.1.5 | KEQ_RS0100550 | -
Lysophospholipase L1 (2-acylglycerophosphoglycerol, n-C16:0) | 1-Acyl-sn-glycero-3-phosphoglycerol (n-C16:0) + H2O => Glycerophosphoglycerol + H+ + Hexadecanoate (n-C16:0) | cytosol | 3.1.1.5 | KEQ_RS0100550 | -
Lysophospholipase L1 (2-acylglycerophosphoglycerol, n-C16:1) | 1-Acyl-sn-glycero-3-phosphoglycerol (n-C16:1) + H2O => Glycerophosphoglycerol + H+ + Hexadecenoate (n-C16:1) | cytosol | 3.1.1.5 | KEQ_RS0100550 | -
Lysophospholipase L1 (2-acylglycerophosphoglycerol, n-C18:0) | 1-Acyl-sn-glycero-3-phosphoglycerol (n-C18:0) + H2O => Glycerophosphoglycerol + H+ + octadecanoate (n-C18:0) | cytosol | 3.1.1.5 | KEQ_RS0100550 | -
Lysophospholipase L1 (2-acylglycerophosphoglycerol, n-C18:1) | 1-Acyl-sn-glycero-3-phosphoglycerol (n-C18:1) + H2O => Glycerophosphoglycerol + H+ + octadecenoate (n-C18:1) | cytosol | 3.1.1.5 | KEQ_RS0100550 | -
Lysophospholipase L2 (2-acylglycerophosphotidate, n-C12:0) | 2-dodecanoyl-sn-glycerol 3-phosphate + H2O => laurate + Glycerol 3-phosphate + 2 H+ | cytosol | 3.1.1.5 | KEQ_RS0100550 | -
Lysophospholipase L2 (2-acylglycerophosphotidate, n-C14:0) | 2-tetradecanoyl-sn-glycerol 3-phosphate + H2O => Glycerol 3-phosphate + 2 H+ + tetradecanoate (n-C14:0) | cytosol | 3.1.1.5 | KEQ_RS0100550 | -
Lysophospholipase L2 (2-acylglycerophosphotidate, n-C14:1) | 2-tetradec-7-enoyl-sn-glycerol 3-phosphate + H2O => Glycerol 3-phosphate + 2 H+ + tetradecenoate (n-C14:1) | cytosol | 3.1.1.5 | KEQ_RS0100550 | -
Lysophospholipase L2 (2-acylglycerophosphotidate, n-C16:0) | 2-hexadecanoyl-sn-glycerol 3-phosphate + H2O => Glycerol 3-phosphate + 2 H+ + Hexadecanoate (n-C16:0) | cytosol | 3.1.1.5 | KEQ_RS0100550 | -
Lysophospholipase L2 (2-acylglycerophosphotidate, n-C16:1) | 2-hexadec-9-enoyl-sn-glycerol 3-phosphate + H2O => Glycerol 3-phosphate + 2 H+ + Hexadecenoate (n-C16:1) | cytosol | 3.1.1.5 | KEQ_RS0100550 | -
Lysophospholipase L2 (2-acylglycerophosphotidate, n-C18:0) | 2-octadecanoyl-sn-glycerol 3-phosphate + H2O => Glycerol 3-phosphate + 2 H+ + octadecanoate (n-C18:0) | cytosol | 3.1.1.5 | KEQ_RS0100550 | -
Lysophospholipase L2 (2-acylglycerophosphotidate, n-C18:1) | 2-octadec-11-enoyl-sn-glycerol 3-phosphate + H2O => Glycerol 3-phosphate + 2 H+ + octadecenoate (n-C18:1) | cytosol | 3.1.1.5 | KEQ_RS0100550 | -
Lysophospholipase L2 (2-acylglycerophosphoethanolamine, n-C12:0) | 2-Acyl-sn-glycero-3-phosphoethanolamine (n-C12:0) + H2O => laurate + sn-Glycero-3-phosphoethanolamine + H+ | cytosol | 3.1.1.5 | KEQ_RS0100550 | -
Lysophospholipase L2 (2-acylglycerophosphoethanolamine, n-C14:0) | 2-Acyl-sn-glycero-3-phosphoethanolamine (n-C14:0) + H2O => sn-Glycero-3-phosphoethanolamine + H+ + tetradecanoate (n-C14:0) | cytosol | 3.1.1.5 | KEQ_RS0100550 | -
Lysophospholipase L2 (2-acylglycerophosphoethanolamine, n-C14:1) | 2-Acyl-sn-glycero-3-phosphoethanolamine (n-C14:1) + H2O => sn-Glycero-3-phosphoethanolamine + H+ + tetradecenoate (n-C14:1) | cytosol | 3.1.1.5 | KEQ_RS0100550 | -
Lysophospholipase L2 (2-acylglycerophosphoethanolamine, n-C16:0) | 2-Acyl-sn-glycero-3-phosphoethanolamine (n-C16:0) + H2O => sn-Glycero-3-phosphoethanolamine + H+ + Hexadecanoate (n-C16:0) | cytosol | 3.1.1.5 | KEQ_RS0100550 | -
Lysophospholipase L2 (2-acylglycerophosphoethanolamine, n-C16:1) | 2-Acyl-sn-glycero-3-phosphoethanolamine (n-C16:1) + H2O => sn-Glycero-3-phosphoethanolamine + H+ + Hexadecenoate (n-C16:1) | cytosol | 3.1.1.5 | KEQ_RS0100550 | -
Lysophospholipase L2 (2-acylglycerophosphoethanolamine, n-C18:0) | 2-Acyl-sn-glycero-3-phosphoethanolamine (n-C18:0) + H2O => sn-Glycero-3-phosphoethanolamine + H+ + octadecanoate (n-C18:0) | cytosol | 3.1.1.5 | KEQ_RS0100550 | -
Lysophospholipase L2 (2-acylglycerophosphoethanolamine, n-C18:1) | 2-Acyl-sn-glycero-3-phosphoethanolamine (n-C18:1) + H2O => sn-Glycero-3-phosphoethanolamine + H+ + octadecenoate (n-C18:1) | cytosol | 3.1.1.5 | KEQ_RS0100550 | -
Lysophospholipase L2 (2-acylglycerophosphoglycerol, n-C12:0) | 2-Acyl-sn-glycero-3-phosphoglycerol (n-C12:0) + H2O => laurate + Glycerophosphoglycerol + H+ | cytosol | 3.1.1.5 | KEQ_RS0100550 | -
Lysophospholipase L2 (2-acylglycerophosphoglycerol, n-C14:0) | 2-Acyl-sn-glycero-3-phosphoglycerol (n-C14:0) + H2O => Glycerophosphoglycerol + H+ + tetradecanoate (n-C14:0) | cytosol | 3.1.1.5 | KEQ_RS0100550 | -
Lysophospholipase L2 (2-acylglycerophosphoglycerol, n-C14:1) | 2-Acyl-sn-glycero-3-phosphoglycerol (n-C14:1) + H2O => Glycerophosphoglycerol + H+ + tetradecenoate (n-C14:1) | cytosol | 3.1.1.5 | KEQ_RS0100550 | -
Lysophospholipase L2 (2-acylglycerophosphoglycerol, n-C16:0) | 2-Acyl-sn-glycero-3-phosphoglycerol (n-C16:0) + H2O => Glycerophosphoglycerol + H+ + Hexadecanoate (n-C16:0) | cytosol | 3.1.1.5 | KEQ_RS0100550 | -
Lysophospholipase L2 (2-acylglycerophosphoglycerol, n-C16:1) | 2-Acyl-sn-glycero-3-phosphoglycerol (n-C16:1) + H2O => Glycerophosphoglycerol + H+ + Hexadecenoate (n-C16:1) | cytosol | 3.1.1.5 | KEQ_RS0100550 | -
Lysophospholipase L2 (2-acylglycerophosphoglycerol, n-C18:0) | 2-Acyl-sn-glycero-3-phosphoglycerol (n-C18:0) + H2O => Glycerophosphoglycerol + H+ + octadecanoate (n-C18:0) | cytosol | 3.1.1.5 | KEQ_RS0100550 | -
Lysophospholipase L2 (2-acylglycerophosphoglycerol, n-C18:1) | 2-Acyl-sn-glycero-3-phosphoglycerol (n-C18:1) + H2O => Glycerophosphoglycerol + H+ + octadecenoate (n-C18:1) | cytosol | 3.1.1.5 | KEQ_RS0100550 | -